One subsystem of bin.6.strict (franciscozorrilla/metaGEM), a genome-scale metabolic model of an organism or community that the file does not name: 4 reactions and 3 genes.
The model file names no subsystems; reactions are grouped by the subsystem or pathway that their identifiers have in BiGG, VMH, KEGG or MetaCyc, so a group may be only a fragment of its pathway.

reaction | equation | compartment | EC | gene rule | PMID
ATP synthase (four protons for one ATP) (periplasm) | ADP [cytosol] + Phosphate [cytosol] + 4 H+ [periplasm] -> ATP [cytosol] + 3 H+ [cytosol] + H2O [cytosol] | several | 3.6.3.14 | NODE_8_length_44992_cov_4_303069 | -
Calcium transport via ABC system | ATP [cytosol] + H2O [cytosol] + Calcium [extracellular space] -> ADP [cytosol] + Calcium [cytosol] + H+ [cytosol] + Phosphate [cytosol] | several | 3.6.3.8 | NODE_6_length_52388_cov_4_924522 | -
NADH dehydrogenase (menaquinone-8 & 3 protons) (periplasm) | 4 H+ [cytosol] + Menaquinone 8 [cytosol] + NADH [cytosol] -> Menaquinol 8 [cytosol] + NAD+ [cytosol] + 3 H+ [periplasm] | several | 1.6.5.3 | NODE_75_length_8099_cov_4_654774 | -
Nitrite Reductase (NADH) | 5 H+ + 3 NADH + Nitrite -> 2 H2O + 3 NAD+ + Ammonium | cytosol | 1.7.1.4 | - | -

Subsystem: Oxidative Phosphorylation